Pathway: Sulfur cycle - Enterobacter pasteurii
KEGG pathway ept01320
Organism: Enterobacter pasteurii (Prokaryotes > Bacteria > Enterobacteria > Enterobacter)
The steps and any description are KEGG's general ones. This genome's genes are matched to them by orthology.
Class: Pathway map

Assimilatory sulfate reduction, sulfate => H2S (module M00176, complete in this genome):
(1) Sulfate => Adenylyl sulfate. ATP + Sulfate <=> Diphosphate + Adenylyl sulfate (R00529, EC 2.7.7.4). Catalysed by sulfate adenylyltransferase subunit 1: cysN (HWQ17_18220); sulfate adenylyltransferase subunit 2: cysD (HWQ17_18215).
(2) Adenylyl sulfate => 3'-Phosphoadenylyl sulfate. ATP + Adenylyl sulfate <=> ADP + 3'-Phosphoadenylyl sulfate (R00509, EC 2.7.1.25). Catalysed by adenylylsulfate kinase: cysC (HWQ17_18225).
(3) 3'-Phosphoadenylyl sulfate => Sulfite. Thioredoxin + 3'-Phosphoadenylyl sulfate <=> Thioredoxin disulfide + Sulfite + Adenosine 3',5'-bisphosphate (R02021, EC 1.8.4.8). Catalysed by phosphoadenosine phosphosulfate reductase: cysH (HWQ17_18200).
(4) Sulfite => Hydrogen sulfide. Hydrogen sulfide + 3 NADP+ + 3 H2O <=> Sulfite + 3 NADPH + 3 H+ (R00858, EC 1.8.1.2). Catalysed by sulfite reductase (NADPH) flavoprotein alpha-component: cysJ (HWQ17_18190); sulfite reductase (NADPH) hemoprotein beta-component: cysI (HWQ17_18195).

Further reactions:
- Hydrogen sulfide => L-Cysteine. O-Acetyl-L-serine + Hydrogen sulfide <=> L-Cysteine + Acetate (R00897, EC 2.5.1.47). Catalysed by cysteine synthase: cysK (HWQ17_19940).

Modules complete in this genome:
- Cysteine biosynthesis, serine => cysteine (M00021)
- Assimilatory sulfate reduction, sulfate => H2S (M00176)
